Cardiolipin Biosynthesis CL(22:6(4Z,7Z,10Z,13Z,16Z,19Z)/16:0/18:0/16:0) (SMP0234228)

Organism: Homo sapiens
Category: Metabolite Pathway / Metabolic

Summary:
Cardiolipin (CL) is an important component of the inner mitochondrial membrane where it constitutes about 20% of the total lipid composition. It is essential for the optimal function of numerous enzymes that are involved in mitochondrial energy metabolism (Wikipedia). Cardiolipin biosynthesis occurs mainly in the mitochondria, but there also exists an alternative synthesis route for CDP-diacylglycerol that takes place in the endoplasmic reticulum. This second route may supplement this pathway. All membrane-localized enzymes are coloured dark green in the image. First, dihydroxyacetone phosphate (or glycerone phosphate) from glycolysis is used by the cytosolic enzyme glycerol-3-phosphate dehydrogenase [NAD(+)] to synthesize sn-glycerol 3-phosphate. Second, the mitochondrial outer membrane enzyme glycerol-3-phosphate acyltransferase esterifies an acyl-group to the sn-1 position of sn-glycerol 3-phosphate to form 1-acyl-sn-glycerol 3-phosphate (lysophosphatidic acid or LPA). Third, the enzyme 1-acyl-sn-glycerol-3-phosphate acyltransferase converts LPA into phosphatidic acid (PA or 1,2-diacyl-sn-glycerol 3-phosphate) by esterifying an acyl-group to the sn-2 position of the glycerol backbone. PA is then transferred to the inner mitochondrial membrane to continue cardiolipin synthesis. Fourth, magnesium-dependent phosphatidate cytidylyltransferase catalyzes the conversion of PA into CDP-diacylglycerol. Fifth, CDP-diacylglycerol--glycerol-3-phosphate 3-phosphatidyltransferase synthesizes phosphatidylglycerophosphate (PGP). Sixth, phosphatidylglycerophosphatase and protein-tyrosine phosphatase dephosphorylates PGP to form phosphatidylglycerol (PG). Last, cardiolipin synthase catalyzes the synthesis of cardiolipin by transferring a phosphatidyl group from a second CDP-diacylglycerol to PG. It requires a divalent metal cation cofactor.

Proteins:
Glycerol-3-phosphate dehydrogenase [NAD(+)], cytoplasmic (GPD1, P21695); 1-Acyl-sn-glycerol-3-phosphate acyltransferase epsilon (AGPAT5, Q9NUQ2); Phosphatidate cytidylyltransferase 2 (CDS2, O95674); CDP-diacylglycerol--glycerol-3-phosphate 3-phosphatidyltransferase, mitochondrial (PGS1, Q32NB8); Phosphatidylglycerophosphatase and protein-tyrosine phosphatase 1 (PTPMT1, Q8WUK0); Cardiolipin synthase (CRLS1, Q9UJA2); Glycerol-3-phosphate acyltransferase

Genes in the diagram:
GPAM

Metabolites:
CDP-DG(18:0/16:0); CDP-DG(22:6(4Z,7Z,10Z,13Z,16Z,19Z)/16:0); Coenzyme A; Cytidine monophosphate; Cytidine triphosphate; Dihydroxyacetone phosphate; Docosahexaenoyl-CoA; Glycerol 3-phosphate; Hydrogen Ion; LysoPA(22:6(4Z,7Z,10Z,13Z,16Z,19Z)/0:0); NAD; NADH; PA(22:6(4Z,7Z,10Z,13Z,16Z,19Z)/16:0); PG(16:0/16:0); PGP(22:6(4Z,7Z,10Z,13Z,16Z,19Z)/16:0); Phosphate; Pyrophosphate; Water

Reactions among these elements:
1. Cytidine triphosphate + PA(22:6(4Z,7Z,10Z,13Z,16Z,19Z)/16:0) => Pyrophosphate + CDP-DG(22:6(4Z,7Z,10Z,13Z,16Z,19Z)/16:0); catalysed by Phosphatidate cytidylyltransferase 2 (CDS2)
2. Dihydroxyacetone phosphate + NADH => Glycerol 3-phosphate + NAD; catalysed by Glycerol-3-phosphate dehydrogenase [NAD(+)], cytoplasmic (GPD1)
3. CDP-DG(22:6(4Z,7Z,10Z,13Z,16Z,19Z)/16:0) + Glycerol 3-phosphate => PGP(22:6(4Z,7Z,10Z,13Z,16Z,19Z)/16:0) + Cytidine monophosphate; catalysed by CDP-diacylglycerol--glycerol-3-phosphate 3-phosphatidyltransferase, mitochondrial (PGS1)
4. Docosahexaenoyl-CoA + Glycerol 3-phosphate => Coenzyme A + LysoPA(22:6(4Z,7Z,10Z,13Z,16Z,19Z)/0:0); catalysed by Glycerol-3-phosphate acyltransferase (GPAM)

References:
PMID 16678169, PMID 21173190, PMID 22409430, PMID 18238778, PMID 24549054, PMID 7772607, PMID 14702039, PMID 17974005